Terpenoid backbone biosynthesis in Haemophilus haemolyticus M21127
Subsystem of AGORA2 Haemophilus haemolyticus M21127, a genome-scale metabolic model of Haemophilus haemolyticus M21127, version 2.01. It holds 16 reactions and 15 genes.
Reactions are grouped by the subsystem they have in other AGORA2 strains.

- Glyceraldehyde 3-phosphate + H+ + Pyruvate -> CO2 + 1-deoxy-D-xylulose 5-phosphate in the cytoplasm. 1-deoxy-D-xylulose 5-phosphate synthase (EC 4.1.3.37), encoded by GGA_RS07085 or WP_005633573.1. MetaNetX MNXR55306.
- 1-deoxy-D-xylulose 5-phosphate + H+ + NADPH <-> 2-C-methyl-D-erythritol 4-phosphate + NADP+ in the cytoplasm. 1-deoxy-D-xylulose reductoisomerase, reversible (EC 1.1.1.267), encoded by GGA_RS01385 or WP_005635741.1. MetaNetX MNXR1818.
- 2-C-methyl-D-erythritol 4-phosphate + CTP + H+ -> 4-(cytidine 5-diphospho)-2-C-methyl-D-erythritol + Diphosphate in the cytoplasm. 2-C-methyl-D-erythritol 4-phosphate cytidylyltransferase (EC 2.7.7.60), encoded by GGA_RS08150 or WP_005633144.1. MetaNetX MNXR69431.
- 4-(cytidine 5-diphospho)-2-C-methyl-D-erythritol + ATP -> 2-phospho-4-(cytidine 5-diphospho)-2-C-methyl-D-erythritol + ADP + H+ in the cytoplasm. 4-(cytidine 5-diphospho)-2-C-methyl-D-erythritol kinase (EC 2.7.1.148), encoded by GGA_RS06810. MetaNetX MNXR1102.
- 2-phospho-4-(cytidine 5-diphospho)-2-C-methyl-D-erythritol -> 2-C-methyl-D-erythritol 2,4-cyclodiphosphate + CMP in the cytoplasm. 2-C-methyl-D-erythritol 2,4-cyclodiphosphate synthase (EC 4.6.1.12), encoded by WP_005633154.1 or GGA_RS08145. MetaNetX MNXR3474.
- 2-C-methyl-D-erythritol 2,4-cyclodiphosphate + NADH -> 1-hydroxy-2-methyl-2-(E)-butenyl 4-diphosphate + H2O + NAD+ in the cytoplasm. 2C-methyl-D-erythritol 2,4 cyclodiphosphate dehydratase (EC 1.17.7.1), encoded by GGA_RS05715. MetaNetX MNXR55700.
- 1-hydroxy-2-methyl-2-(E)-butenyl 4-diphosphate + H+ + NADH -> Dimethylallyl diphosphate + H2O + NAD+ in the cytoplasm. 1-hydroxy-2-methyl-2-(E)-butenyl 4-diphosphate reductase (dmpp) (EC 1.17.1.2), encoded by GGA_RS04660 or WP_005634483.1. MetaNetX MNXR68731.
- 1-hydroxy-2-methyl-2-(E)-butenyl 4-diphosphate + H+ + NADPH <-> Dimethylallyl diphosphate + H2O + NADP+ in the cytoplasm. 4-hydroxy-3-methylbut-2-enyl diphosphate reductase (NADP), reversible (EC 1.17.1.2), encoded by GGA_RS04660 or WP_005634483.1. MetaNetX MNXR71767.
- Dimethylallyl diphosphate + Leachianone G <-> Diphosphate + Sophoraflavanone G in the cytoplasm. dimethylallyl-diphosphate:leachianone-G 2-dimethylallyltransferase, encoded by GGA_RS02360.
- Dimethylallyl diphosphate + Naringenin <-> Flavaprenin + Diphosphate in the cytoplasm. dimethylallyl-diphosphate:naringenin 8-dimethylallyltransferase, encoded by GGA_RS08285.
- 1-hydroxy-2-methyl-2-(E)-butenyl 4-diphosphate + H+ + NADH -> H2O + Isopentenyl diphosphate + NAD+ in the cytoplasm. 1-hydroxy-2-methyl-2-(E)-butenyl 4-diphosphate reductase (ipdp) (EC 1.17.1.2), encoded by WP_005634483.1 or GGA_RS04660. MetaNetX MNXR55660.
- 2-trans,6-trans,10-trans-geranylgeranyl diphosphate(3-) + Isopentenyl diphosphate -> all-trans-Pentaprenyl diphosphate + Diphosphate in the cytoplasm. geranylgeranyltranstransferase (EC 2.5.1.81), encoded by GGA_RS04965. MetaNetX MNXR71442.
- Isopentenyl diphosphate + all-trans-Pentaprenyl diphosphate -> all-trans-Hexaprenyl diphosphate + Diphosphate in the cytoplasm. trans-pentaprenyltranstransferase (EC 2.5.1.90), encoded by GGA_RS04965. MetaNetX MNXR74519.
- all-trans-Hexaprenyl diphosphate + Isopentenyl diphosphate -> all-trans-Heptaprenyl diphosphate + Diphosphate in the cytoplasm. trans-hexaprenyltranstransferase (EC 2.5.1.30), encoded by GGA_RS04965. MetaNetX MNXR69238.
- all-trans-Heptaprenyl diphosphate + Isopentenyl diphosphate -> all-trans-Octaprenyl diphosphate + Diphosphate in the cytoplasm. all-trans-Heptaprenyltransferase (EC 2.5.1.90), encoded by GGA_RS04965. MetaNetX MNXR74518.
- 1-hydroxy-2-methyl-2-(E)-butenyl 4-diphosphate + H+ + NADPH -> H2O + Isopentenyl diphosphate + NADP+ in the cytoplasm. isopentenyl-diphosphateNAD(P)+ oxidoreductase (EC 1.17.1.2), encoded by WP_005634483.1 or GGA_RS04660. MetaNetX MNXR57060.

Genes: GGA_RS06810, GGA_RS04660, WP_005634483.1, GGA_RS01385, WP_005635741.1, GGA_RS07085, WP_005633573.1, GGA_RS04965, GGA_RS02360, GGA_RS05715, WP_005633154.1, GGA_RS08145, GGA_RS08150, WP_005633144.1, GGA_RS08285